pentose phosphate pathway (non-oxidative branch) in an organism or community that the file does not name
Subsystem of Clostridium_sp_M62 (aitorres2/Analysis-of-Metabolic-Interactions-in-a-Synthetic-Consortium-Including-Butyrogenic-Gut-Microbes), a genome-scale metabolic model of an organism or community that the file does not name. It holds 14 reactions and 3 genes.

reaction | equation | compartment | EC | gene rule | PMID
Ribulose Phosphate 3 Epimerase | L-ribulose-5-phosphate <=> L-Xylulose 5-phosphate | cytosol | 5.1.3.1 | contig_4_102684_102082 | -
D-ribose-5-phosphate aldose-ketose-isomerase | ribose-5-phosphate <=> D-Ribulose5-phosphate | cytosol | 5.3.1.6 | - | -
D-Ribulose-5-phosphate 3-epimerase | D-Ribulose5-phosphate <=> D-Xylulose5-phosphate | cytosol | 5.1.3.1 | contig_4_102684_102082 | -
D-Fructose 6-phosphate:D-glyceraldehyde-3-phosphate glycolaldehyde transferase | D-fructose-6-phosphate + Glyceraldehyde3-phosphate <=> D-Xylulose5-phosphate + D-Erythrose4-phosphate | cytosol | 2.2.1.1 | contig_16_200785_198806 | -
Sedoheptulose-7-phosphate:D-glyceraldehyde-3-phosphate glycolaldehyde transferase | Glyceraldehyde3-phosphate + Sedoheptulose7-phosphate <=> ribose-5-phosphate + D-Xylulose5-phosphate | cytosol | 2.2.1.1 | contig_16_200785_198806 | -
sedoheptulose-7-phosphate:D-glyceraldehyde-3-phosphate glycolaldehydetransferase | ribose-5-phosphate + Aminofructose 6-phosphate <=> Sedoheptulose7-phosphate + Iminoerythrose 4-phosphate | cytosol | 2.2.1.1 | contig_16_200785_198806 | -
sedoheptulose-7-phosphate:D-glyceraldehyde-3-phosphate glyceronetransferase | Glyceraldehyde3-phosphate + Sedoheptulose7-phosphate <=> D-fructose-6-phosphate + D-Erythrose4-phosphate | cytosol | 2.2.1.2 | contig_16_310221_309580 | -
beta-D-Fructose 6-phosphate:D-glyceraldehyde-3-phosphate glycolaldehyde transferase | Glyceraldehyde3-phosphate + 6-O-phosphonato-beta-D-fructofuranose <=> D-Xylulose5-phosphate + D-Erythrose4-phosphate | cytosol | 2.2.1.1 | contig_16_200785_198806 | -
D-xylulose-5-phosphate:thiamin diphosphate glycolaldehydetransferase | TPP + D-Xylulose5-phosphate <=> Glyceraldehyde3-phosphate + 2-(1,2-Dihydroxyethyl)-TPP | cytosol | 2.2.1.1 | contig_16_200785_198806 | -
Sedoheptulose-7-phosphate:D-glyceraldehyde-3-phosphate glycolaldehyde transferase | Glyceraldehyde3-phosphate + Sedoheptulose7-phosphate <=> D-Xylulose5-phosphate + alpha-D-Ribose 5-phosphate | cytosol | 2.2.1.1 | contig_16_200785_198806 | -
D-ribose-5-phosphate aldose-ketose-isomerase | alpha-D-Ribose 5-phosphate <=> D-Ribulose5-phosphate | cytosol | 5.3.1.6 | - | -
sedoheptulose-7-phosphate:D-glyceraldehyde-3-phosphate glycolaldehydetransferase | Aminofructose 6-phosphate + alpha-D-Ribose 5-phosphate <=> Sedoheptulose7-phosphate + Iminoerythrose 4-phosphate | cytosol | 2.2.1.1 | contig_16_200785_198806 | -
D-Sedoheptulose-7-phosphate:thiamin diphosphate glycolaldehydetransferase | TPP + Sedoheptulose7-phosphate <=> ribose-5-phosphate + 2-(1,2-Dihydroxyethyl)-TPP | cytosol | 2.2.1.1 | contig_16_200785_198806 | -
D-Sedoheptulose-7-phosphate:thiamin diphosphate glycolaldehydetransferase | TPP + Sedoheptulose7-phosphate <=> 2-(1,2-Dihydroxyethyl)-TPP + alpha-D-Ribose 5-phosphate | cytosol | 2.2.1.1 | contig_16_200785_198806 | -

Genes: contig_16_200785_198806, contig_4_102684_102082, contig_16_310221_309580